One subsystem of output_pathwaytools_LF82 (PaulineGHG/aucomana), a genome-scale metabolic model of an organism or community that the file does not name: 8 reactions and 11 genes.

1. 2-oxoglutarate dehydrogenase complex
   2-oxoglutarate + CoA + NAD+ -> succinyl-CoA + CO2 + NADH  (cytosol)
   Genes: (LF82_2195) or (LF82_727)

2. Succinyl-CoA ligase [adP-forming] subunit alpha
   succinate + CoA + ATP <-> succinyl-CoA + ADP + phosphate  (cytosol)
   Genes: LF82_2198

3. Fumarate hydratase class II
   (S)-malate <-> H2O + fumarate  (cytosol)
   Genes: (LF82_0777) or (LF82_0778) or (LF82_0776)

4. Succinate dehydrogenase hydrophobic membrane anchor
   an electron-transfer quinone + succinate <-> an electron-transfer quinol + fumarate  (cytosol)
   Genes: LF82_2100

5. Malate dehydrogenase
   (S)-malate + NAD+ <-> oxaloacetate + NADH + H+  (cytosol)
   Genes: LF82_1284

6. Citrate synthase
   acetyl-CoA + H2O + oxaloacetate -> citrate + CoA + H+  (cytosol)
   Genes: LF82_0875

7. aconitate hydratase 2
   citrate <-> cis-aconitate + H2O  (cytosol)
   Genes: (LF82_0018) or (LF82_0019)

8. cis-aconitate hydratase
   cis-aconitate + H2O <-> D-threo-isocitrate  (cytosol)
   Genes: (LF82_0018) or (LF82_0019)

Genes: LF82_2195, LF82_727, LF82_0018, LF82_0019, LF82_0875, LF82_0777, LF82_0778, LF82_0776, LF82_1284, LF82_2100, LF82_2198

Subsystem: TCA cycle II (plants and fungi)